Organism: Escherichia coli
Category: Metabolic

## Summary
Phospholipids are membrane components in E. coli. The major phospholipids of E. coli are phosphatidylethanolamine, phosphatidylglycerol and cardiolipin. All phospholipids contain sn-glycerol-3-phosphate esterified with fatty acids at the sn-1 and sn-2 positions. The reaction starts from a glycerone phosphate (dihydroxyacetone phosphate) produced in glycolysis. The glycerone phosphate is transformed to a sn-glycerol 3-phosphate (glycerol 3 phosphate) by NADPH driven glycerol-3-phosphate dehydrogenase. Sn-glycerol 3-phosphate is transformed to a 1-acyl-sn-glycerol 3-phosphate(1-oleyl-2-lyso-phosphatidate , 1-palmitoylglycerol 3-phosphate , 1-stearoyl-sn-glycerol 3-phosphate). This can be achieve by a sn-glycerol-3-phosphate 1-0-acyltransferase that interacts either with a long-chain acyl-CoA or with an acyl-[acp]. The 1-acyl-sn-glycerol 3-phosphate is transformed into a 1,2-diacyl-sn-glycerol 3-phosphate through a 1-acylglycerol-3-phosphate O-acyltransferase. This compound is then converted into a CPD-diacylglycerol through a CTP (phosphatidate cytididyltransferase. CPD-diacylglycerol can be transformed either to a L-1-phosphatidylserine or a L-1-phosphatidylglycerol-phosphate through a phosphatidylserine synthase or a phosphatidylglycerophosphate synthase respectively. The L-1-phosphatidylserine transforms into L-1-phosphatidylethanolamine through a phosphatidylserine decarboxylase, o the other hand L-1-phosphatidylglycerol-phosphate gets transformed into a L-1-phosphatidyl-glycerol through a phosphatidylglycerophosphatase. These 2 products combines produce a cardiolipin and a ethanolamine. The L-1 phosphatidyl-glycerol can also interact with cardiolipin synthase resulting in a glycerol and a cardiolipin.

## References
PMID 26443744

Pathway: Phospholipid Biosynthesis CL(12:0/12:0/18:0/24:1(11Z)) (PW757544)